NADH to cytochrome bd oxidase electron transfer II in Limosilactobacillus reuteri
Subsystem of I49 (AGStecher/OMM12-Resource), a genome-scale metabolic model of Limosilactobacillus reuteri. It holds 4 reactions and 3 genes.

- H+ + NADH + Q => NAD + QH2 in the cytosol. NADH:ubiquinone oxidoreductase (EC 1.6.5.9), encoded by QQR15087_1.
- 2 H+ [cytosol] + 0.5 O2 [cytosol] + Ubiquinol-8 [cytosol] => H2O [cytosol] + 2 H+ [extracellular space] + Ubiquinone-8 [cytosol]. cytochrome oxidase bd (ubiquinol-8: 2 protons) (periplasm) (EC 7.1.1.7, 1.10.3.14), encoded by QQR15090_1 and QQR15091_1.
- 4 H+ [cytosol] + O2 [cytosol] + 2 Ubiquinol-8 [cytosol] => 2 H2O [cytosol] + 4 H+ [extracellular space] + 2 Ubiquinone-8 [cytosol]. ubiquinol oxidase (EC 7.1.1.7, 1.10.3.14), encoded by QQR15090_1 and QQR15091_1.
- H+ + NADH + Ubiquinone-8 => NAD + Ubiquinol-8 in the cytosol. DPNH-coenzyme Q reductase (EC 1.6.5.9), encoded by QQR15087_1.